One subsystem of AGORA2 Helicobacter pylori GAM244Ai, a genome-scale metabolic model of Helicobacter pylori GAM244Ai, version 2.01: 4 reactions and 3 genes.
Reactions are grouped by the subsystem they have in other AGORA2 strains.

- Dimethylallyl diphosphate + Isopentenyl diphosphate → Geranyl diphosphate + Diphosphate in the cytoplasm. Dimethylallyltranstransferase (EC 2.5.1.1), encoded by unknown genes and HMPREF1407_RS07135 and unknown gene.
- Geranyl diphosphate + Isopentenyl diphosphate → Farnesyl diphosphate + Diphosphate in the cytoplasm. Geranyltranstransferase (EC 2.5.1.10), encoded by (unknown gene and HMPREF1407_RS07135 and unknown genes or HMPREF1407_RS07135.
- Farnesyl diphosphate + Isopentenyl diphosphate → Diphosphate + trans,trans,cis-Geranylgeranyl diphosphate in the cytoplasm. Farnesyltranstransferase (Trans, Trans, Cis-Geranylgeranyl Diphosphate-Generating) (EC 2.5.1.-), encoded by HMPREF1407_RS07330.
- H+ + NADH + O2 + squalene → (S)-2,3-epoxysqualene + H2O + NAD+ in the cytoplasm. Squalene epoxidase (nad[c]), encoded by sodB.

Genes: HMPREF1407_RS07135, HMPREF1407_RS07330, sodB

Subsystem: Cholesterol metabolism